4_gapfilling_aucome (AuReMe/MeneVal): L-lyxose degradation
Organism: an organism or community that the file does not name
3 reactions and 6 genes.

reaction | equation | compartment | EC | gene rule | PMID
Cryptic L-xylulose kinase | L-xylulose + ATP => H+ + L-xylulose 5-phosphate + ADP | cytosol | - | c4403 | -
Putative hexulose-6-phosphate isomerase | L-xylulose 5-phosphate => L-ribulose 5-phosphate | cytosol | - | (c5287) or (c4405) | -
L-ribulose-5-phosphate 4-epimerase | L-ribulose 5-phosphate <=> D-xylulose 5-phosphate | cytosol | - | (c5288) or (c0073) or (c4406) | -